One subsystem of CFT073 (PaulineGHG/aucomana), a genome-scale metabolic model of an organism or community that the file does not name: 3 reactions and 3 genes.

reaction | equation | compartment | EC | gene rule | PMID
Selenide,water dikinase | H2O + selenide + ATP -> selenophosphate + phosphate + AMP | cytosol | - | c2167 | -
L-seryl-tRNA(Sec) selenium transferase | selenophosphate + an L-seryl-[tRNAsec] -> phosphate + an L-selenocysteinyl-[tRNAsec] | cytosol | - | c4412 | -
Seryl-tRNA synthetase | a tRNAsec + L-serine + ATP -> an L-seryl-[tRNAsec] + diphosphate + AMP | cytosol | - | c1030 | -

Subsystem: L-selenocysteine biosynthesis I (bacteria)